Organism: Bos taurus
Category: Metabolic

Summary:
A triglyceride (TG, triacylglycerol, TAG, or triacylglyceride) is an ester derived from glycerol and three fatty acids. Triglycerides are the main constituents of body fat in humans and other animals, as well as vegetable fat. They are also present in the blood to enable the bidirectional transference of adipose fat and blood glucose from the liver, and are a major component of human skin oils (Wikipedia). De novo biosynthesis of triglycerides is also known as the phosphatidic acid pathway, and it is mainly associated with the liver and adipose tissue. All membrane-localized enzymes are coloured dark green in the image. First, dihydroxyacetone phosphate (or glycerone phosphate) from glycolysis is used by the cytosolic enzyme glycerol-3-phosphate dehydrogenase [NAD(+)] to synthesize sn-glycerol 3-phosphate. Second, the mitochondrial outer membrane enzyme glycerol-3-phosphate acyltransferase esterifies an acyl-group to the sn-1 position of sn-glycerol 3-phosphate to form 1-acyl-sn-glycerol 3-phosphate (lysophosphatidic acid or LPA). The next three steps are localized to the endoplasmic reticulum membrane. The enzyme 1-acyl-sn-glycerol-3-phosphate acyltransferase converts LPA into phosphatidic acid (1,2-diacyl-sn-glycerol 3-phosphate) by esterifying an acyl-group to the sn-2 position of the glycerol backbone. Next, magnesium-dependent phosphatidate phosphatase catalyzes the conversion of phosphatidic acid into diacylglycerol. Last, the enzyme diacylglycerol O-acyltransferase synthesizes triacylglycerol from diacylglycerol and a fatty acyl-CoA.

Proteins:
Glycerol-3-phosphate dehydrogenase [NAD(+)], cytoplasmic (GPD1, Q5EA88); Dihydroxyacetone phosphate acyltransferase (GNPAT, A4IF87); Lipin 1 (LPIN1, E1BPE8); Diacylglycerol O-acyltransferase 1 (DGAT1, Q8MK44); 1-acyl-sn-glycerol-3-phosphate acyltransferase alpha (AGPAT1, Q95JH2)

Metabolites:
Clupanodonoyl-CoA; Coenzyme A; DG(20:2(11Z,14Z)/22:5(7Z,10Z,13Z,16Z,19Z)/0:0); Dihydroxyacetone phosphate; Eicosadienoyl-CoA; Glycerol 3-phosphate; Hydrogen Ion; LPA(20:2(11Z,14Z)/0:0); NAD; NADH; Nervonoyl-CoA; PA(20:2(11Z,14Z)/22:5(7Z,10Z,13Z,16Z,19Z)); Phosphate; TG(20:2(11Z,14Z)/22:5(7Z,10Z,13Z,16Z,19Z)/24:1(15Z)); Water

Steps:
1. NADH + Dihydroxyacetone phosphate + Hydrogen Ion => NAD + Glycerol 3-phosphate; enzyme: Glycerol-3-phosphate dehydrogenase [NAD(+)], cytoplasmic (GPD1)
2. Eicosadienoyl-CoA + Glycerol 3-phosphate => Coenzyme A + LPA(20:2(11Z,14Z)/0:0); enzyme: Dihydroxyacetone phosphate acyltransferase (GNPAT)
3. Transport: LPA(20:2(11Z,14Z)/0:0) [Mitochondrial Outer Membrane] => LPA(20:2(11Z,14Z)/0:0) [Endoplasmic Reticulum Membrane]
4. Clupanodonoyl-CoA + LPA(20:2(11Z,14Z)/0:0) => Coenzyme A + PA(20:2(11Z,14Z)/22:5(7Z,10Z,13Z,16Z,19Z)); enzyme: 1-acyl-sn-glycerol-3-phosphate acyltransferase alpha (AGPAT1)
5. Water + PA(20:2(11Z,14Z)/22:5(7Z,10Z,13Z,16Z,19Z)) => DG(20:2(11Z,14Z)/22:5(7Z,10Z,13Z,16Z,19Z)/0:0) + Phosphate; enzyme: Lipin 1 (LPIN1)
6. Nervonoyl-CoA + DG(20:2(11Z,14Z)/22:5(7Z,10Z,13Z,16Z,19Z)/0:0) => Coenzyme A + TG(20:2(11Z,14Z)/22:5(7Z,10Z,13Z,16Z,19Z)/24:1(15Z)); enzyme: Diacylglycerol O-acyltransferase 1 (DGAT1)

Linked pathways:
Glycolysis via Dihydroxyacetone phosphate

References:
PMID 8944226

Pathway: De Novo Triacylglycerol Biosynthesis TG(20:2(11Z,14Z)/22:5(7Z,10Z,13Z,16Z,19Z)/24:1(15Z)) (SMP0076584, PW077600)